Phenylpropanoid biosynthesis in Rickettsia prowazekii str. NMRC Madrid E
Subsystem of 1290427.3 (emmamglass/Bacterial_Pathogens_GENRE_Database), a genome-scale metabolic model of Rickettsia prowazekii str. NMRC Madrid E. It holds 3 reactions and 2 genes.
The model file names no subsystems; reactions are grouped by the subsystem or pathway that their identifiers have in BiGG, VMH, KEGG or MetaCyc, so a group may be only a fragment of its pathway.
Identifiers like rpr:RP541 are KEGG genes, often of other species, which seem to stand in for this genome's matching genes.

1. phenylacrylic acid decarboxylase (rxn02118_c), EC 4.1.1.-
   H+ + 4-Coumarate -> 4-Vinylphenol + CO2  (cytosol)
   Genes: rpr:RP541

2. rxn02415 (rxn02415_c), EC 4.1.1.-
   Caffeate + H+ -> 3,4-Dihydroxystyrene + CO2  (cytosol)
   Genes: rpr:RP541

3. Beta-D-Glucosyl-2-Coumarinate Glucohydrolase (rxn33569_c), EC 3.2.1.21
   beta-D-Glucosyl-2-coumarinate + H2O <-> beta-D-Glucose + 2-Coumarinate  (cytosol)
   Genes: rpr:RP706